Cardiolipin Biosynthesis CL(11:0/11:0/13:0/a-15:0) (SMP0606158)

Organism: Rattus norvegicus
Category: Metabolite Pathway / Metabolic
Propagated by homology from SMP0182498

Summary
Cardiolipin (CL) is an important component of the inner mitochondrial membrane where it constitutes about 20% of the total lipid composition. It is essential for the optimal function of numerous enzymes that are involved in mitochondrial energy metabolism (Wikipedia). Cardiolipin biosynthesis occurs mainly in the mitochondria, but there also exists an alternative synthesis route for CDP-diacylglycerol that takes place in the endoplasmic reticulum. This second route may supplement this pathway. All membrane-localized enzymes are coloured dark green in the image. First, dihydroxyacetone phosphate (or glycerone phosphate) from glycolysis is used by the cytosolic enzyme glycerol-3-phosphate dehydrogenase [NAD(+)] to synthesize sn-glycerol 3-phosphate. Second, the mitochondrial outer membrane enzyme glycerol-3-phosphate acyltransferase esterifies an acyl-group to the sn-1 position of sn-glycerol 3-phosphate to form 1-acyl-sn-glycerol 3-phosphate (lysophosphatidic acid or LPA). Third, the enzyme 1-acyl-sn-glycerol-3-phosphate acyltransferase converts LPA into phosphatidic acid (PA or 1,2-diacyl-sn-glycerol 3-phosphate) by esterifying an acyl-group to the sn-2 position of the glycerol backbone. PA is then transferred to the inner mitochondrial membrane to continue cardiolipin synthesis. Fourth, magnesium-dependent phosphatidate cytidylyltransferase catalyzes the conversion of PA into CDP-diacylglycerol. Fifth, CDP-diacylglycerol--glycerol-3-phosphate 3-phosphatidyltransferase synthesizes phosphatidylglycerophosphate (PGP). Sixth, phosphatidylglycerophosphatase and protein-tyrosine phosphatase dephosphorylates PGP to form phosphatidylglycerol (PG). Last, cardiolipin synthase catalyzes the synthesis of cardiolipin by transferring a phosphatidyl group from a second CDP-diacylglycerol to PG. It requires a divalent metal cation cofactor.

References
PMID 15057822, PMID 22673903, PMID 15489334, PMID 15632090